One subsystem of 2702.165 (emmamglass/Gardnerella_Pangenome), a genome-scale metabolic model of Gardnerella vaginalis: 6 reactions and 6 genes.
The model file names no subsystems; reactions are grouped by the subsystem or pathway that their identifiers have in BiGG, VMH, KEGG or MetaCyc, so a group may be only a fragment of its pathway.
The model names genes by KEGG entries, such as gvg:HMPREF0421_20695. These are probably homologs, not this organism's own genes.

1. L-Fuconate hydro-lyase, EC 4.2.1.68
   L-Fuconate → 2-Dehydro-3-deoxy-L-fuconate + H2O  (cytosol)
   Genes: gvg:HMPREF0421_20695

2. D-Fructose 1-phosphate D-glyceraldehyde-3-phosphate-lyase, EC 4.1.2.13
   D-fructose-1-phosphate ⇌ D-Glyceraldehyde + Glycerone-phosphate  (cytosol)
   Genes: gvg:HMPREF0421_20056

3. L-Fuculose-1-Phosphate Lactaldehyde-Lyase, EC 4.1.2.17
   L-Fuculose1-phosphate ⇌ Glycerone-phosphate + L-Lactaldehyde  (cytosol)
   Genes: rpne:NCTC8284_00979

4. L-fucose:NAD+ 1-oxidoreductase, EC 1.1.1.122
   L-Fucose + NAD ⇌ L-Fucono-1,5-lactone + NADH + H+  (cytosol)
   Genes: gvg:HMPREF0421_20694

5. ATP:D-fructose 6-phosphotransferase, EC 2.7.1.1, 2.7.1.4
   ATP + D-Fructose ⇌ ADP + H+ + 6-O-phosphonato-beta-D-fructofuranose  (cytosol)
   Genes: gvh:HMPREF9231_0350

6. D-Mannose 6-phosphate 1,6-phosphomutase, EC 5.4.2.8
   D-Mannose1-phosphate ⇌ D-mannose-6-phosphate  (cytosol)
   Genes: actz:CWT12_07370

Genes: gvg:HMPREF0421_20695, gvg:HMPREF0421_20056, gvg:HMPREF0421_20694, rpne:NCTC8284_00979, gvh:HMPREF9231_0350, actz:CWT12_07370

Subsystem: Fructose and mannose metabolism